One subsystem of PS_utrecht_gapfilled_RCH2-fructose (NJPBioInfoProjects/bf768_final_project_psimiae_database), a genome-scale metabolic model of an organism or community that the file does not name: 7 reactions.
The model file names no subsystems; reactions are grouped by the subsystem or pathway that their identifiers have in BiGG, VMH, KEGG or MetaCyc, so a group may be only a fragment of its pathway.

1. L-glutamate 5-semialdehyde dehydratase (spontaneous)
   L-Glutamate5-semialdehyde => H2O + H+ + 1-Pyrroline-5-carboxylate  (cytosol)

2. L-Proline:NAD+ 5-oxidoreductase, EC 1.5.1.2
   1-Pyrroline-5-carboxylate + NADH + 2 H+ => L-Proline + NAD  (cytosol)

3. Carbamoyl-phosphate:L-ornithine carbamoyltransferase, EC 2.1.3.3
   Ornithine + Carbamoylphosphate => Citrulline + H+ + Phosphate  (cytosol)

4. L-Arginine iminohydrolase, EC 3.5.3.6
   Citrulline + NH3 => L-Arginine + H2O  (cytosol)

5. L-ornithine carboxy-lyase (putrescine-forming), EC 4.1.1.17
   H+ + Ornithine => Putrescine + CO2  (cytosol)

6. carboxyspermidine:NADP+ oxidoreductase, EC 1.5.1.43, 1.5.1.-
   NADPH + H+ + L-Aspartate4-semialdehyde + Putrescine => NADP + H2O + (2S)-2-amino-5-[(3-aminopropyl)amino]pentanoate  (cytosol)

7. carboxyspermidine carboxy-lyase (spermidine-forming), EC 4.1.1.96, 4.1.1.-
   H+ + (2S)-2-amino-5-[(3-aminopropyl)amino]pentanoate => Spermidine + CO2  (cytosol)

Subsystem: Arginine and proline metabolism